EMBL GEMs Bifidobacterium animalis subsp lactis DSM 10140: Cofactor and Prosthetic Group Biosynthesis
Organism: Bifidobacterium animalis subsp lactis DSM 10140
55 reactions and 36 genes.
The model file names no subsystems; reactions are grouped by the subsystem or pathway that their identifiers have in BiGG, VMH, KEGG or MetaCyc, so a group may be only a fragment of its pathway.

- Chorismate -> 4-Hydroxybenzoate + Pyruvate in the cytosol. Chorismate pyruvate lyase (EC 4.1.3.40), no gene assigned.
- 4-Hydroxybenzoate + All-trans-Octaprenyl diphosphate -> 3-Octaprenyl-4-hydroxybenzoate + Diphosphate in the cytosol. Hydroxybenzoate octaprenyltransferase (EC 2.5.1.39), no gene assigned.
- 3-Octaprenyl-4-hydroxybenzoate + H+ -> 2-Octaprenylphenol + CO2 in the cytosol. Octaprenyl-hydroxybenzoate decarboxylase (EC 4.1.1.98), no gene assigned.
- 2-Octaprenylphenol + 0.5 O2 -> 2-Octaprenyl-6-hydroxyphenol in the cytosol. 2-Octaprenylphenol hydroxylase, encoded by WP_004218503.1.
- Glyceraldehyde 3-phosphate + H+ + Pyruvate -> CO2 + 1-deoxy-D-xylulose 5-phosphate in the cytosol. 1-deoxy-D-xylulose 5-phosphate synthase (EC 2.2.1.7), encoded by WP_004218838.1.
- 1-deoxy-D-xylulose 5-phosphate + H+ + NADPH -> 2-C-methyl-D-erythritol 4-phosphate + NADP+ in the cytosol. 1-deoxy-D-xylulose reductoisomerase (EC 1.1.1.267), encoded by WP_004218577.1.
- 2-C-methyl-D-erythritol 4-phosphate + CTP + H+ -> 4-(cytidine 5'-diphospho)-2-C-methyl-D-erythritol + Diphosphate in the cytosol. 2-C-methyl-D-erythritol 4-phosphate cytidylyltransferase (EC 2.7.7.60), encoded by WP_004268485.1.
- 4-(cytidine 5'-diphospho)-2-C-methyl-D-erythritol + ATP -> 2-phospho-4-(cytidine 5'-diphospho)-2-C-methyl-D-erythritol + ADP + H+ in the cytosol. 4-(cytidine 5'-diphospho)-2-C-methyl-D-erythritol kinase (EC 2.7.1.148), encoded by WP_004218990.1.
- 2-phospho-4-(cytidine 5'-diphospho)-2-C-methyl-D-erythritol -> 2-C-methyl-D-erythritol 2,4-cyclodiphosphate + CMP in the cytosol. 2-C-methyl-D-erythritol 2,4-cyclodiphosphate synthase (EC 4.6.1.12), encoded by WP_004217741.1.
- 2-C-methyl-D-erythritol 2,4-cyclodiphosphate + NADH -> 1-hydroxy-2-methyl-2-(E)-butenyl 4-diphosphate + H2O + NAD+ in the cytosol. 2C-methyl-D-erythritol 2,4 cyclodiphosphate dehydratase, encoded by WP_004218578.1.
- H+ + 1-hydroxy-2-methyl-2-(E)-butenyl 4-diphosphate + NADH -> Dimethylallyl diphosphate + H2O + NAD+ in the cytosol. 1-hydroxy-2-methyl-2-(E)-butenyl 4-diphosphate reductase (dmpp) (EC 1.17.1.2), encoded by WP_004217746.1 or WP_004218693.1.
- Dimethylallyl diphosphate + Isopentenyl diphosphate -> Geranyl diphosphate + Diphosphate in the cytosol. Dimethylallyltranstransferase (EC 2.5.1.1), encoded by WP_004217605.1.
- Geranyl diphosphate + Isopentenyl diphosphate -> Farnesyl diphosphate + Diphosphate in the cytosol. Geranyltranstransferase (EC 2.5.1.10), encoded by WP_004217605.1.
- Farnesyl diphosphate + 5 Isopentenyl diphosphate -> All-trans-Octaprenyl diphosphate + 5 Diphosphate in the cytosol. Octaprenyl pyrophosphate synthase (EC 2.5.1.90), encoded by WP_004217605.1.
- 1,4-Dihydroxy-2-naphthoate + All-trans-Octaprenyl diphosphate -> 2-Demethylmenaquinone 8 + CO2 + H+ + Diphosphate in the cytosol. 1,4-dihydroxy-2-naphthoate octaprenyltransferase, encoded by WP_012619717.1.
- 2-Demethylmenaquinone 8 + S-Adenosyl-L-methionine -> S-Adenosyl-L-homocysteine + H+ + Menaquinone 8 in the cytosol. S-adenosylmethione:2-demethylmenaquinone methyltransferase, no gene assigned.
- H+ + 1-hydroxy-2-methyl-2-(E)-butenyl 4-diphosphate + NADH -> H2O + Isopentenyl diphosphate + NAD+ in the cytosol. 1-hydroxy-2-methyl-2-(E)-butenyl 4-diphosphate reductase (ipdp) (EC 1.17.1.2), encoded by WP_004217746.1 or WP_004218693.1.
- ATP + Dihydropteroate + L-Glutamate -> ADP + 7,8-Dihydrofolate + H+ + Phosphate in the cytosol. Dihydrofolate synthase (EC 6.3.2.17), encoded by WP_004218686.1.
- 7,8-Dihydrofolate + H+ + NADPH <-> NADP+ + 5,6,7,8-Tetrahydrofolate in the cytosol. Dihydrofolate reductase (EC 1.5.1.3), encoded by WP_004268723.1.
- FAD + H+ + NADH -> FADH2 + NAD+ in the cytosol. FAD reductase (EC 1.5.1.45), encoded by WP_004218593.1.
- Oxidized glutathione + H+ + NADPH <-> 2 Reduced glutathione + NADP+ in the cytosol. Glutathione oxidoreductase (EC 1.8.1.7), no gene assigned.
- GTP + H2O -> 2-Amino-4-hydroxy-6-(erythro-1,2,3-trihydroxypropyl)dihydropteridine triphosphate + Formate + H+ in the cytosol. GTP cyclohydrolase I (EC 3.5.4.16), no gene assigned.
- 2-Amino-4-hydroxy-6-(erythro-1,2,3-trihydroxypropyl)dihydropteridine triphosphate + H2O -> Dihydroneopterin monophosphate + H+ + Diphosphate in the cytosol. Dihydroneopterin triphosphate pyrophosphatase (EC 3.6.1.67), encoded by WP_004217895.1 or WP_004218809.1 or WP_004218820.1.
- Dihydroneopterin monophosphate + H2O -> Dihydroneopterin + Phosphate in the cytosol. Dihydroneopterin monophosphate dephosphorylase (EC 3.6.1.-), encoded by WP_004218809.1.
- ATP + GTP -> AMP + Guanosine 3'-diphosphate 5'-triphosphate + H+ in the cytosol. GTP diphosphokinase (EC 2.7.6.5), encoded by WP_004269136.1 or WP_004269158.1.
- Guanosine 3'-diphosphate 5'-triphosphate + H2O -> GTP + Diphosphate in the cytosol. Guanosine 3'-diphosphate 5'-triphosphate 3'-diphosphatase (EC 3.1.7.2), no gene assigned.
- 4-Methyl-5-(2-hydroxyethyl)-thiazole + ATP -> 4-Methyl-5-(2-phosphoethyl)-thiazole + ADP + H+ in the cytosol. Hydroxyethylthiazole kinase (EC 2.7.1.50), encoded by WP_004218593.1.
- 2-Methyl-4-amino-5-hydroxymethylpyrimidine diphosphate + 4-Methyl-5-(2-phosphoethyl)-thiazole + H+ -> Diphosphate + Thiamin monophosphate in the cytosol. Thiamine-phosphate diphosphorylase (EC 2.5.1.3), encoded by WP_004218592.1.
- ATP + Thiamin monophosphate -> ADP + Thiamine diphosphate in the cytosol. Thiamine-phosphate kinase (EC 2.7.4.16), no gene assigned.
- 2 H2O + Thiamine diphosphate -> H+ + 2 Phosphate + Thiamin in the cytosol. Acidphosphatase (EC 3.1.3.2), no gene assigned.
- 4-Amino-5-hydroxymethyl-2-methylpyrimidine + ATP -> 4-Amino-2-methyl-5-phosphomethylpyrimidine + ADP + H+ in the cytosol. Hydroxymethylpyrimidine kinase (ATP) (EC 2.7.1.49), encoded by WP_004217655.1 or WP_004218592.1.
- 4-Amino-2-methyl-5-phosphomethylpyrimidine + ATP -> 2-Methyl-4-amino-5-hydroxymethylpyrimidine diphosphate + ADP in the cytosol. Phosphomethylpyrimidine kinase (EC 2.7.4.7), encoded by WP_004218592.1.
- 3-Methyl-2-oxobutanoate + H2O + 5,10-Methylenetetrahydrofolate -> 2-Dehydropantoate + 5,6,7,8-Tetrahydrofolate in the cytosol. 3-methyl-2-oxobutanoate hydroxymethyltransferase (EC 2.1.2.11), no gene assigned.
- 2-Dehydropantoate + H+ + NADPH -> NADP+ + (R)-Pantoate in the cytosol. 2-dehydropantoate 2-reductase (EC 1.1.1.169), encoded by WP_004218445.1 or WP_004218540.1.
- Beta-Alanine + ATP + (R)-Pantoate -> AMP + H+ + (R)-Pantothenate + Diphosphate in the cytosol. Pantothenate synthase (EC 6.3.2.1), encoded by WP_004217968.1.
- ATP + (R)-Pantothenate -> D-4'-Phosphopantothenate + ADP + H+ in the cytosol. Pantothenate kinase (EC 2.7.1.33), encoded by WP_004218800.1.
- H2O + NAD+ -> AMP + 2 H+ + NMN in the cytosol. NAD diphosphatase (EC 3.6.1.9), encoded by WP_004218116.1 or WP_004218303.1.
- ATP + H+ + NMN -> NAD+ + Diphosphate in the cytosol. Nicotinamide-nucleotide adenylyltransferase (EC 2.7.7.18), no gene assigned.
- ATP + NAD+ -> ADP + H+ + NADP+ in the cytosol. NAD kinase (EC 2.7.1.23), encoded by WP_004218060.1.
- ATP + Deamino-NAD+ + Ammonium -> AMP + H+ + NAD+ + Diphosphate in the cytosol. NAD synthase (nh3) (EC 6.3.1.5), encoded by WP_004217629.1 or WP_004219444.1.
- ATP + H2O + Nicotinate + 5-Phospho-alpha-D-ribose 1-diphosphate -> ADP + Nicotinate D-ribonucleotide + Phosphate + Diphosphate in the cytosol. Nicotinic acid mononucleotide pyrophosphorylase (EC 6.3.4.21), encoded by WP_012619684.1.
- O-Succinylbenzoyl-CoA -> CoA + 1,4-Dihydroxy-2-naphthoate in the cytosol. Naphthoate synthase (EC 4.1.3.36), no gene assigned.
- N-((R)-4-Phosphopantothenoyl)-L-cysteine + H+ -> CO2 + Pantetheine 4'-phosphate in the cytosol. Phosphopantothenoylcysteine decarboxylase (EC 4.1.1.36), no gene assigned.
- ATP + H+ + Pantetheine 4'-phosphate -> Dephospho-CoA + Diphosphate in the cytosol. Pantetheine-phosphate adenylyltransferase (EC 2.7.7.3), encoded by WP_004268387.1.
- ATP + Dephospho-CoA -> ADP + CoA + H+ in the cytosol. Dephospho-CoA kinase (EC 2.7.1.24), encoded by WP_004217748.1.
- ATP + Riboflavin -> ADP + FMN + H+ in the cytosol. Riboflavin kinase (EC 2.7.1.26), encoded by WP_004268630.1.
- ATP + FMN + H+ -> FAD + Diphosphate in the cytosol. FMN adenylyltransferase (EC 2.7.7.2), encoded by WP_004268630.1.
- FMN + H+ + NADH -> Reduced FMN + NAD+ in the cytosol. FMN reductase (EC 1.5.1.42), encoded by WP_004218290.1.
- ATP + N Ribosylnicotinamide C11H15N2O5 -> ADP + H+ + NMN in the cytosol. Ribosylnicotinamide kinase (EC 2.7.1.22), no gene assigned.
- 4-Hydroxy-L-threonine + ATP -> ADP + H+ + O-Phospho-4-hydroxy-L-threonine in the cytosol. 4-Hydroxy-L-threonine kinase (EC 2.7.1), no gene assigned.
- H2O + O-Phospho-4-hydroxy-L-threonine -> 4-Hydroxy-L-threonine + Phosphate in the cytosol. 4-Hydroxy-L-threonine synthase (EC 4.2.3.1), encoded by WP_004218056.1.
- H2O + Pyridoxamine 5'-phosphate -> Phosphate + Pyridoxamine in the cytosol. Hypothetical enyme (EC 3.1.3.74), no gene assigned.
- ATP + Pyridoxamine -> ADP + H+ + Pyridoxamine 5'-phosphate in the cytosol. Pyridoxamine kinase (EC 2.7.1.35), encoded by WP_004217655.1.
- ATP + Pyridoxal -> ADP + H+ + Pyridoxal 5'-phosphate in the cytosol. Pyridoxal kinase (EC 2.7.1.35), encoded by WP_004217655.1.
- H2O + Pyridoxal 5'-phosphate -> Phosphate + Pyridoxal in the cytosol. Pyridoxal 5-phosphate phosphatase (EC 3.1.3.74), no gene assigned.

Genes: WP_004218056.1, WP_004218990.1, WP_004268723.1, WP_004218686.1, WP_012619717.1, WP_004217605.1, WP_004217746.1, WP_004218693.1, WP_004218809.1, WP_004217895.1, WP_004218820.1, WP_004217748.1, WP_004218445.1, WP_004218540.1, WP_004218577.1, WP_004218838.1, WP_004218593.1, WP_004268630.1, WP_004218290.1, WP_004269136.1, WP_004269158.1, WP_004217655.1, WP_004218592.1, WP_004218578.1, WP_004217741.1, WP_004268485.1, WP_004218116.1, WP_004218303.1, WP_004218060.1, WP_004217629.1, WP_004219444.1, WP_012619684.1, WP_004218503.1, WP_004217968.1, WP_004218800.1, WP_004268387.1